One subsystem of 1496.6001.PATRIC.KEGGprot.bhi (csbl/cdifficile_diet_interactions), a genome-scale metabolic model of an organism or community that the file does not name: 15 reactions and 29 genes.
The model file names no subsystems; reactions are grouped by the subsystem or pathway that their identifiers have in BiGG, VMH, KEGG or MetaCyc, so a group may be only a fragment of its pathway.
Identifiers like mfv:Mfer_1158 are KEGG genes, often of other species, which seem to stand in for this genome's matching genes.

- D-arabino-6-Phospho-hex-3-ulose ⇌ D-fructose-6-phosphate in the cytosol. D-Arabino-Hex-3-Ulose-6-Phosphate Isomerase (EC 5.3.1.27), encoded by mfv:Mfer_1158 or ast:Asulf_00165.
- ATP + D-fructose-6-phosphate ⇌ D-fructose-1,6-bisphosphate + ADP + H+ in the cytosol. Phosphofructokinase (EC 2.7.1.11), encoded by cdf:CD630_31100 or cdf:CD630_33950 or pdc:CDIF630_03359.
- H2O + D-fructose-1,6-bisphosphate ⇌ Phosphate + D-fructose-6-phosphate in the cytosol. Fructose-1,6-Bisphosphatase, Putative / D-Fructose-1,6-Bisphosphate 1-Phosphohydrolase, Putative / Fbpase, Putative (EC 3.1.3.11), encoded by cdf:CD630_11910.
- Glycerone-phosphate + Glyceraldehyde3-phosphate ⇌ D-fructose-1,6-bisphosphate in the cytosol. Fructose-Bisphosphate Aldolase, Putative (EC 4.1.2.13), encoded by cdc:CD196_2932 or cdc:CD196_0388.
- CO2 + 3 H+ + Reducedferredoxin ⇌ CO + H2O + Oxidizedferredoxin in the cytosol. carbon-monoxide,water:ferredoxin oxidoreductase (EC 1.2.7.4), encoded by cdf:CD630_01740 or cdf:CD630_01750 or dhy:DESAM_22496 or cdf:CD630_07160 or tfr:BR63_06570.
- 5-Methyl-H4MPT + CoA + CO → Acetyl-CoA + H+ + H4MPT in the cytosol. Carbon Monoxide Dehydrogenase/Acetyl-Coa Synthase (Codh/Acs) (EC 1.2.7.4, 1.2.99.2, 2.1.1.-), encoded by cdf:CD630_07260 or cdf:CD630_07250.
- H4MPT + L-Serine ⇌ 5,10-Methylenetetrahydromethanopterin + H2O + Glycine in the cytosol. 5,10-methylenetetrahydromethanopterin:glycine hydroxymethyltransferase (EC 2.1.2.-, 2.1.2.1), encoded by cdf:CD630_28340 or cdf:CD630_27260.
- Formylmethanofuran + H2O ⇌ Methanofuran + Formate in the cytosol. rxn07849 (EC 1.2.99.5), encoded by pdc:CDIF630_00293 or dth:DICTH_1969 or dfl:DFE_1350.
- NADP + Formate → NADPH + CO2 in the cytosol. Formate dehydrogenase (NADP+) (EC 1.17.1.10, 1.2.1.43), encoded by psel:GM415_12865 or chy:CHY_0733.
- 7,8-didemethyl-8-hydroxy-5-deazariboflavin + lactyl-(2)-diphospho-(5')-guanosine → GMP + 10-[(2S,3S,4R)-5-{[(1S)-1-carboxylatoethyl phosphonato]oxy}-2,3,4-trihydroxypentyl]-8-hydroxy- 2,4-dioxo-2H,3H,4H,10H-pyrimido[4,5-b]quinolin-3-ide + H+ in the cytosol. (2S)-Lactyl-2-Diphospho-5'-Guanosine:7,8-Didemethyl-8-Hydroxy-5-Deazariboflavin Lactylphosphotransferase (EC 2.7.8.28), encoded by mfv:Mfer_0319.
- 10-[(2S,3S,4R)-5-{[(1S)-1-carboxylatoethyl phosphonato]oxy}-2,3,4-trihydroxypentyl]-8-hydroxy- 2,4-dioxo-2H,3H,4H,10H-pyrimido[4,5-b]quinolin-3-ide + L-Glutamate + GTP → Coenzyme F420-1 + Phosphate + GDP + H+ in the cytosol. L-glutamate:coenzyme F420-0 ligase (GDP-forming) (EC 6.3.2.31), encoded by mst:Msp_1402 or rxy:Rxyl_0973 or kbs:EPA93_18905.
- Coenzyme F420-1 + L-Glutamate + GTP → GDP + Coenzyme F420 + Phosphate + H+ in the cytosol. L-glutamate:coenzyme F420-1 ligase (GDP-forming) (EC 6.3.2.34), encoded by mst:Msp_1402 or rxy:Rxyl_0973 or kbs:EPA93_18905.
- CoM-S-S-CoB + Dihydromethanophenazine ⇌ HTP + Methanophenazine + CoM in the cytosol. Coenzyme B:coenzyme M:methanophenazine oxidoreductase (EC 1.8.98.1), encoded by mhaz:BHR79_08975.
- (CH3)2NH + CoM ⇌ Methanamine + Methyl CoM in the cytosol. dimethylamine:5-hydroxybenzimidazolylcobamide Co-methyltransferase (EC 2.1.1.249), encoded by psor:RSJ16_09065.
- L-Glutamate + Methanamine ⇌ N-Methyl-L-glutamate + NH3 in the cytosol. Methylamine:L-glutamate N-methyltransferase (EC 2.1.1.21), encoded by pdc:CDIF630_00947.

Subsystem: Methane metabolism